One subsystem of EMBL GEMs Oceanobacillus massiliensis str N diop Ndiop, a genome-scale metabolic model of Oceanobacillus massiliensis str N diop Ndiop: 4 reactions and 2 genes.
The model file names no subsystems; reactions are grouped by the subsystem or pathway that their identifiers have in BiGG, VMH, KEGG or MetaCyc, so a group may be only a fragment of its pathway.

1. Allantoinase, EC 3.5.2.5
   Allantoin + H2O → Allantoate + H+  (cytosol)
   Genes: WP_010647942.1

2. Nitrate reductase (Ubiquinol-8)
   Ubiquinol-8 [cytosol] + Nitrate [periplasm] → Ubiquinone-8 [cytosol] + H2O [periplasm] + Nitrite [periplasm]

3. Nitrite Reductase (Ubiquinole-8, periplasm)
   3 Ubiquinol-8 [cytosol] + 2 H+ [periplasm] + Nitrite [periplasm] → 3 Ubiquinone-8 [cytosol] + 2 H2O [periplasm] + Ammonium [periplasm]

4. Ureidoglycolate hydrolase, EC 3.5.3.19
   2 H+ + H2O + (-)-Ureidoglycolate → CO2 + Glyoxylate + 2 Ammonium  (cytosol)
   Genes: WP_044476681.1

Genes: WP_010647942.1, WP_044476681.1

Subsystem: Nitrogen metabolism